L_lactis_NZ9000 (DriesClose/Validation-PaRMMoSaHN): CMP phosphorylation
Organism: an organism or community that the file does not name
14 reactions and 3 genes.

- ATP + 2'-Deoxy-5-hydroxymethylcytidine-5'-diphosphate <-> ADP + 2'-Deoxy-5-hydroxymethylcytidine-5'-triphosphate in the cytosol. ATP:2'-deoxy-5-hydroxymethylcytidine-5'-diphosphate phosphotransferase (EC 2.7.4.6), encoded by KDHFCO_12245. KEGG R00139; MetaNetX MNXR106405.
- ATP + UDP <-> ADP + UTP in the cytosol. ATP:UDP phosphotransferase (EC 2.7.4.6), encoded by KDHFCO_12245. KEGG R00156; MetaNetX MNXR101935.
- ATP + GDP <-> ADP + GTP in the cytosol. ATP:GDP phosphotransferase (EC 2.7.4.6), encoded by KDHFCO_12245. KEGG R00330; MetaNetX MNXR96119.
- ATP + NDP <-> ADP + NTP in the cytosol. ATP:nucleoside-diphosphate phosphotransferase (EC 2.7.4.6), encoded by KDHFCO_12245. KEGG R00331; MetaNetX MNXR106478.
- H+ + ATP + CMP -> ADP + CDP in the cytosol. ATP:CMP phosphotransferase (EC 2.7.4.14, 2.7.4.25), encoded by KDHFCO_03865 or KDHFCO_11875. KEGG R00512; MetaNetX MNXR97047.
- ATP + CDP <-> ADP + CTP in the cytosol. ATP:CDP phosphotransferase (EC 2.7.4.6), encoded by KDHFCO_12245. KEGG R00570; MetaNetX MNXR101936.
- ATP + IDP <-> ADP + ITP in the cytosol. ATP:IDP phosphotransferase (EC 2.7.4.6), encoded by KDHFCO_12245. KEGG R00722; MetaNetX MNXR101941.
- ATP + dADP <-> ADP + dATP in the cytosol. ATP:dADP phosphotransferase (EC 2.7.4.6), encoded by KDHFCO_12245. KEGG R01137; MetaNetX MNXR101940.
- H+ + ATP + dCMP <-> ADP + dCDP in the cytosol. ATP:dCMP phosphotransferase (EC 2.7.4.14, 2.7.4.25), encoded by KDHFCO_03865 or KDHFCO_11875. KEGG R01665; MetaNetX MNXR97053.
- ATP + dCDP <-> ADP + dCTP in the cytosol. ATP:dCDP phosphotransferase (EC 2.7.4.6), encoded by KDHFCO_12245. KEGG R02326; MetaNetX MNXR101939.
- ATP + dGDP <-> ADP + dGTP in the cytosol. ATP:dGDP phosphotransferase (EC 2.7.4.6), encoded by KDHFCO_12245. KEGG R01857; MetaNetX MNXR96118.
- ATP + dTDP <-> ADP + TTP in the cytosol. ATP:dTDP phosphotransferase (EC 2.7.4.6), encoded by KDHFCO_12245. KEGG R02093; MetaNetX MNXR101937.
- ATP + dUDP <-> ADP + dUTP in the cytosol. ATP:dUDP phosphotransferase (EC 2.7.4.6), encoded by KDHFCO_12245. KEGG R02331; MetaNetX MNXR101938.
- ATP + dIDP <-> ADP + dITP in the cytosol. ATP:dIDP phosphotransferase (EC 2.7.4.6), encoded by KDHFCO_12245. KEGG R03530; MetaNetX MNXR101934.